# Phenazine biosynthesis - Nocardioides sp. L-11A
KEGG pathway nocd00405
Organism: Nocardioides sp. L-11A (Prokaryotes > Bacteria > Actinomycetota > Nocardioides)
Projected from a reference pathway through KEGG orthologs, so not all of it need apply to this organism.
Class: Metabolism > Biosynthesis of other secondary metabolites

Reactions
  Chorismate => 2-Amino-2-deoxyisochorismate. 2-Amino-2-deoxyisochorismate + L-Glutamate <=> Chorismate + L-Glutamine (R08956, EC 2.6.1.86). Catalysed by 2-amino-4-deoxychorismate synthase: QJ852_01220.
  Chorismate => Anthranilate. Chorismate + L-Glutamine <=> Anthranilate + Pyruvate + L-Glutamate (R00986, EC 4.1.3.27). Catalysed by anthranilate synthase component II: QJ852_01240.
